assimilatory sulfate reduction III in an organism or community that the file does not name
Subsystem of bin_219 (David-Lee86/min-com-choc), a genome-scale metabolic model of an organism or community that the file does not name. It holds 3 reactions and 8 genes.

1. ATP:sulfate adenylyltransferase
   H+ + sulfate + ATP -> adenosine 5'-phosphosulfate + diphosphate  (cytosol)
   Genes: (bin_219_contig25_178235_179953_+) or (bin_219_contig25_179913_180167_+) or (bin_219_contig11_35938_36795_-) or (bin_219_contig11_34055_35941_-) or (bin_219_contig25_177454_178284_+)

2. AMP,sulfite:thioredoxin-disulfide oxidoreductase (adenosine-5'-phosphosulfate-forming)
   adenosine 5'-phosphosulfate + a reduced thioredoxin -> sulfite + AMP + an oxidized thioredoxin + 2 H+  (cytosol)
   Genes: (bin_219_contig25_176759_177439_+) or (bin_219_contig11_36810_37490_-)

3. hydrogen-sulfide:NADP+ oxidoreductase
   sulfite + 3 NADPH + 5 H+ -> hydrogen sulfide + 3 NADP+ + 3 H2O  (cytosol)
   Genes: bin_219_contig47_100986_102659_-